ModelinRefCondition_mgdg161_c (bgoli/cbmpy-dev): Starch and sucrose metabolism
Organism: an organism or community that the file does not name
3 reactions.
The model file names no subsystems; reactions are grouped by the subsystem or pathway that their identifiers have in BiGG, VMH, KEGG or MetaCyc, so a group may be only a fragment of its pathway.

1. glucosylglycerol-phosphate synthase (GGPS), EC 2.4.1.213
   Glycerol 3-phosphate + ADPglucose -> ADP + H+ + 2-(beta-D-Glucosyl)-sn-glycerol 3-phosphate  (cytosol)

2. glucosylglycerol 3-phosphatase (GGPP), EC 3.1.3.69
   H2O + 2-(beta-D-Glucosyl)-sn-glycerol 3-phosphate -> Phosphate + 2-(beta-D-Glucosyl)-sn-glycerol  (cytosol)

3. alpha-glucosidase (MALT), EC 3.2.1.20
   H2O + Maltose -> 2 D-Glucose  (cytosol)